transport in Arabidopsis thaliana
Subsystem of Model Exported from COBRA Toolbox (emilpaulitz/PCM), a genome-scale metabolic model of Arabidopsis thaliana. It holds 113 reactions and 1 gene.

reaction | equation | compartment | EC | gene rule | PMID
t_CLT | gamma-L-Glutamyl-L-cysteine [chloroplast] -> gamma-L-Glutamyl-L-cysteine [cytosol] | several | - | - | -
glycolate transporter | Glycolate [chloroplast] <-> Glycolate [cytosol] + photorespiration exchange constraint [chloroplast] | several | - | - | -
glycerate transporter | Glycerate [chloroplast] <-> D-glycerate [cytosol] + photorespiration exchange constraint [chloroplast] | several | - | - | -
t_MEX | Maltose [chloroplast] -> Maltose [cytosol] | several | - | - | -
t_PPT | Orthophosphate [chloroplast] + Phosphoenolpyruvate [cytosol] <-> Orthophosphate [cytosol] + Phosphoenolpyruvate [chloroplast] | several | - | - | -
t_XPT_E4P | Orthophosphate [chloroplast] + D-Erythrose 4-phosphate [cytosol] -> Orthophosphate [cytosol] + Erythrose 4-phosphate [chloroplast] | several | - | - | -
t_XPT_R5P | Orthophosphate [chloroplast] + D-Ribulose 5-phosphate [cytosol] -> Orthophosphate [cytosol] + Ribulose 5-phosphate [chloroplast] | several | - | - | -
t_XPT_X5P | Orthophosphate [chloroplast] + D-Xylulose 5-phosphate [cytosol] -> Orthophosphate [cytosol] + Xylulose 5-phosphate [chloroplast] | several | - | - | -
t_pGlcT | Glucose [chloroplast] -> Glucose [cytosol] | several | - | - | -
AC diffusion | Acetate [cytosol] <-> Acetate [chloroplast] | several | - | - | -
Brittle1 protein transporter | Adenosine 5-monophosphate [chloroplast] -> Adenosine 5-monophosphate [cytosol] | several | - | - | -
NAD transporter | Adenosine 5-monophosphate [chloroplast] + NAD+ [cytosol] <-> NAD+ [chloroplast] + Adenosine 5-monophosphate [cytosol] | several | - | - | -
Brittle1 protein transporter | Adenosine 5-diphosphate [chloroplast] -> Adenosine 5-diphosphate [cytosol] | several | - | - | -
t_NTT | Adenosine 5-triphosphate [cytosol] + Adenosine 5-diphosphate [chloroplast] <-> Adenosine 5-triphosphate [chloroplast] + Adenosine 5-diphosphate [cytosol] | several | - | - | -
Brittle1 protein transporter | Adenosine 5-triphosphate [chloroplast] -> Adenosine 5-triphosphate [cytosol] | several | - | - | -
Import Pi | 3 Adenosine 5-triphosphate [cytosol] + 3 H2O, water [cytosol] -> 3 Adenosine 5-diphosphate [cytosol] + Orthophosphate [chloroplast] + 2 Orthophosphate [cytosol] + 3 H+, proton [chloroplast] | several | - | - | -
NAD transporter | Adenosine 5-diphosphate [chloroplast] + NAD+ [cytosol] <-> NAD+ [chloroplast] + Adenosine 5-diphosphate [cytosol] | several | - | - | -
transport, PC | H+, proton [cytosol] <-> H+, proton [chloroplast] | several | - | - | -
Tr_Pyr_H_hc | H+, proton [cytosol] + Pyruvate [cytosol] <-> Pyruvate [chloroplast] + H+, proton [chloroplast] | several | - | - | -
Tr_Pyr_Mal_hc | Pyruvate [chloroplast] + Malate [cytosol] <-> Malate [chloroplast] + Pyruvate [cytosol] | several | - | - | -
t_DiT1 | alpha-Ketoglutarate, 2-Oxoglutarate [cytosol] + Malate [chloroplast] -> alpha-Ketoglutarate, 2-Oxoglutarate [chloroplast] + Malate [cytosol] | several | - | - | -
t_DiT2 | Glutamate [chloroplast] + Malate [cytosol] -> Glutamate [cytosol] + Malate [chloroplast] | several | - | - | -
Glu importer | Glutamate [cytosol] -> Glutamate [chloroplast] | several | - | - | -
t_DiT1b | Oxaloacetate [cytosol] + Malate [chloroplast] -> Oxaloacetate [chloroplast] + Malate [cytosol] | several | - | - | -
Nucleotide transporter | Adenosine 5-triphosphate [cytosol] + Adenosine 5-diphosphate [chloroplast] + Orthophosphate [chloroplast] -> Adenosine 5-triphosphate [chloroplast] + Adenosine 5-diphosphate [cytosol] + Orthophosphate [cytosol] | several | - | - | -
transport, CAs | N-Carbamoyl-L-aspartate [chloroplast] <-> N-Carbamoyl-L-aspartate [cytosol] + Pyrimidine (precursor) ex-/import pseudo metabolite [chloroplast] | several | - | - | -
transport, Uracil | H+, proton [cytosol] + Uracil [cytosol] + Pyrimidine (precursor) ex-/import pseudo metabolite [chloroplast] -> H+, proton [chloroplast] + Uracil [chloroplast] | several | - | - | -
transport, CMP | Cytidine 5-monophosphate [chloroplast] <-> Cytidine 5-monophosphate [cytosol] | several | - | - | -
CO2 diffusion | CO2, carbon dioxide [cytosol] <-> CO2, carbon dioxide [chloroplast] | several | - | - | -
transport, Coenzyme-A | CoA [cytosol] <-> CoA [chloroplast] | several | - | - | -
transport, CTP | Cytidine triphosphate [cytosol] <-> Cytidine triphosphate [chloroplast] | several | - | - | -
Fum exporter | Fumarate [chloroplast] -> Fumarate [cytosol] | several | - | - | -
transport, GDP | Guanosine diphosphate [cytosol] <-> Guanosine diphosphate [chloroplast] | several | - | - | -
G6P exporter | Orthophosphate [chloroplast] + beta-D-glucose 6-phosphate [cytosol] -> Orthophosphate [cytosol] + beta-D-glucose 6-phosphate [chloroplast] | several | - | - | -
transport, GTP | Guanosine triphosphate [cytosol] <-> Guanosine triphosphate [chloroplast] | several | - | - | -
H2O diffusion | H2O, water [cytosol] <-> H2O, water [chloroplast] | several | - | - | -
H2S diffusion | Hydrosulfide [cytosol] <-> Hydrosulfide [chloroplast] | several | - | - | -
H-Cys exporter | Homocysteine [chloroplast] -> Homocysteine [cytosol] | several | - | - | -
transport, MOB | 3-Methyl-2-oxobutanoate [chloroplast] <-> 3-Methyl-2-oxobutanoate [cytosol] | several | - | - | -
transport, NAR | Nicotinic acid ribonucleotide [chloroplast] <-> Nicotinic acid ribonucleotide [cytosol] | several | - | - | -
NAD transporter | NAD+ [cytosol] <-> NAD+ [chloroplast] | several | - | - | -
NO2 transporter | Nitrite [cytosol] -> Nitrite [chloroplast] | several | - | - | -
O2 diffusion | O2, oxygen [cytosol] <-> O2, oxygen [chloroplast] | several | - | - | -
Phe exporter | Phenylalanine [chloroplast] -> Phenylalanine [cytosol] | several | - | - | -
Polyol transporter 5 | D-Ribose [cytosol] -> D-Ribose [chloroplast] | several | - | - | -
PRPP exporter | 5-Phosphoribosyl 1-pyrophosphate [chloroplast] -> 5-Phosphoribosyl 1-pyrophosphate [cytosol] | several | - | - | -
Ser exporter | Serine [chloroplast] -> Serine [cytosol] | several | - | - | -
SO4 diffusion | Sulfate [cytosol] <-> Sulfate [chloroplast] | several | - | - | -
TP/Pi translocator | Orthophosphate [cytosol] + Glyceraldehyde 3-phosphate [chloroplast] <-> Orthophosphate [chloroplast] + Glyceraldehyde 3-phosphate [cytosol] | several | - | - | -
TP/Pi translocator | Orthophosphate [cytosol] + Dihydroxyacetone phosphate [chloroplast] <-> Orthophosphate [chloroplast] + Dihydroxyacetone phosphate [cytosol] | several | - | - | -
transport, dAD | (R)-N6-dihydrolipoyl-L-lysyl-(protein) [cytosol] <-> (R)-N6-dihydrolipoyl-L-lysyl-(protein) [chloroplast] | several | - | - | -
transport, SA | Shikimate [chloroplast] <-> Shikimate [cytosol] | several | - | - | -
Lys exporter | Lysine [chloroplast] -> Lysine [cytosol] | several | - | - | -
ABC Acyl Transporter D family member 2, chloroplastic | [FA0705] CoA 16:0 [Palmitoyl-CoA] [outerChloroplastEnvelopeMembrane] -> [FA0705] CoA 16:0 [Palmitoyl-CoA] [cytosol] | several | - | - | -
ABC Acyl Transporter D family member 2, chloroplastic | [FA0705] CoA 18:0 [Stearoyl-CoA] [outerChloroplastEnvelopeMembrane] -> [FA0705] CoA 18:0 [Stearoyl-CoA] [cytosol] | several | - | - | -
ABC Acyl Transporter D family member 2, chloroplastic | [FA0705] CoA 18:1(9Z) [Oleoyl-CoA] [outerChloroplastEnvelopeMembrane] -> [FA0705] CoA 18:1(9Z) [Oleoyl-CoA] [cytosol] | several | - | - | -
protein FATTY ACID EXPORT 1, chloroplastic | [FA0101] FA 16:0 [chloroplast] -> [FA0101] FA 16:0 [outerChloroplastEnvelopeMembrane] | several | - | - | -
protein FATTY ACID EXPORT 1, chloroplastic | [FA0101] FA 18:0 [chloroplast] -> [FA0101] FA 18:0 [outerChloroplastEnvelopeMembrane] | several | - | - | -
Protein FATTY ACID EXPORT 1, chloroplastic | [FA0101] FA 18:1(9Z) [chloroplast] -> [FA0101] FA 18:1(9Z) [outerChloroplastEnvelopeMembrane] | several | - | - | -
transport, PC | [GP0101] PC(16:0/18:2(9Z,12Z)) [cytosol] <-> [GP0101] PC(16:0/18:2(9Z,12Z)) [outerChloroplastEnvelopeMembrane] | several | - | - | -
transport, PC | [GP0101] PC(18:1(9Z)_18:2(9Z,12Z)) [cytosol] <-> [GP0101] PC(18:1(9Z)_18:2(9Z,12Z)) [outerChloroplastEnvelopeMembrane] | several | - | - | -
transport, PC | [GP0101] PC(18:2(9Z,12Z)/18:2(9Z,12Z)) [cytosol] <-> [GP0101] PC(18:2(9Z,12Z)/18:2(9Z,12Z)) [outerChloroplastEnvelopeMembrane] | several | - | - | -
transport, PA | [GP1001] PA(16:0/18:2(9Z,12Z)), eukaryotic [outerChloroplastEnvelopeMembrane] -> [GP1001] PA(16:0/18:2(9Z,12Z)), eukaryotic [chloroplastMembrane] | several | - | - | -
transport, PA | [GP1001] PA(18:1(9Z)_18:2(9Z,12Z)) [outerChloroplastEnvelopeMembrane] -> [GP1001] PA(18:1(9Z)_18:2(9Z,12Z)) [chloroplastMembrane] | several | - | - | -
transport, PA | [GP1001] PA(18:2(9Z,12Z)/18:2(9Z,12Z)) [outerChloroplastEnvelopeMembrane] -> [GP1001] PA(18:2(9Z,12Z)/18:2(9Z,12Z)) [chloroplastMembrane] | several | - | - | -
fatty acid binding proteins | [FA0705] CoA 18:2(9Z,12Z) [Linoleoyl-CoA] [chloroplastMembrane] -> [FA0705] CoA 18:2(9Z,12Z) [Linoleoyl-CoA] [cytosol] | several | - | - | -
fatty acid binding proteins | [FA0705] CoA 18:3(9Z,12Z,15Z) [Linolenoyl-CoA] [chloroplastMembrane] -> [FA0705] CoA 18:3(9Z,12Z,15Z) [Linolenoyl-CoA] [cytosol] | several | - | - | -
transport, beta-GG | 3-beta-D-Galactosyl-sn-glycerol [chloroplast] <-> 3-beta-D-Galactosyl-sn-glycerol [cytosol] | several | - | - | -
transport, OPDA | [FA0201] FA 18:4;O [(15Z)-12-Oxophyto-10,15-dienoate] [chloroplastMembrane] <-> [FA0201] FA 18:4;O [(15Z)-12-Oxophyto-10,15-dienoate] [cytosol] | several | - | - | -
transport, tRNA | tRNA(Glu) [cytosol] <-> tRNA(Glu) [chloroplast] | several | - | - | -
adomet / adohcy exchange | S-Adenosylmethionine [chloroplast] + Adenosylhomocysteine [cytosol] <-> Adenosylhomocysteine [chloroplast] + S-Adenosylmethionine [cytosol] | several | - | - | -
Ammonia transporter | Ammonia [cytosol] -> Ammonia [chloroplast] | several | - | - | -
Xanthoxin transporter, precursor for ABA production | Xanthoxin [chloroplast] -> Xanthoxin [cytosol] | several | - | - | -
p-ABA transporter, precursor for THF production | 4-Aminobenzoate; p-ABA [chloroplast] -> 4-Aminobenzoate; p-ABA [cytosol] + THF biosynthesis ex-/import constraint [chloroplast] | several | - | - | -
Tr_THF | 5,6,7,8-Tetrahydrofolate [cytosol] + THF biosynthesis ex-/import constraint [chloroplast] <-> 5,6,7,8-Tetrahydrofolate [chloroplast] | several | - | - | -
trans-zeatin riboside transporter, precursor for zeatin/cytokininin production | trans-Zeatin riboside [chloroplast] -> trans-Zeatin riboside [cytosol] | several | - | - | -
riboflavin transporter | Riboflavin [chloroplast] -> Riboflavin [cytosol] | several | - | - | -
2-Oxoglutaramate transporter | 2-Oxoglutaramate [cytosol] -> 2-Oxoglutaramate [chloroplast] | several | - | - | -
2-Oxosuccinamate transporter | 2-Oxosuccinamate [cytosol] -> 2-Oxosuccinamate [chloroplast] | several | - | - | -
Transport of Deoxycytidine from rest of the cell | Deoxycytidine [cytosol] -> Deoxycytidine [chloroplast] | several | - | - | -
Transport of dCMP from rest of the cell | dCMP [cytosol] -> dCMP [chloroplast] | several | - | - | -
Sucrose transporter | Sucrose [cytosol] -> Sucrose [chloroplast] | several | - | AT5G59250 [At5g59250] | -
3-Aminopropanal transporter | 3-Aminopropanal [cytosol] -> 3-Aminopropanal [chloroplast] | several | - | - | -
Transport of Lactoylglutathione to rest of the cell | (R)-S-Lactoylglutathione [chloroplast] -> (R)-S-Lactoylglutathione [cytosol] | several | - | - | -
Transport of Methylglyoxal from rest of the cell | Methylglyoxal [cytosol] -> Methylglyoxal [chloroplast] | several | - | - | -
Transport of alpha,alpha-Trehalose to rest of the cell | alpha,alpha-Trehalose [chloroplast] -> alpha,alpha-Trehalose [cytosol] | several | - | - | -
Transport of GDP-L-fucose to rest of the cell | GDP-L-fucose [chloroplast] -> GDP-L-fucose [cytosol] | several | - | - | -
Transport of Octanoic acid to rest of the cell | Octanoic acid [chloroplast] -> Octanoic acid [cytosol] | several | - | - | -
Transport of Decanoic acid to rest of the cell | Decanoic acid [chloroplast] -> Decanoic acid [cytosol] | several | - | - | -
Transport of Dodecanoic acid to rest of the cell | Dodecanoic acid [chloroplast] -> Dodecanoic acid [cytosol] | several | - | - | -
Transport of Tetradecanoic acid to rest of the cell | Tetradecanoic acid [chloroplast] -> Tetradecanoic acid [cytosol] | several | - | - | -
Transport of 9beta-Pimara-7,15-diene to rest of the cell | 9beta-Pimara-7,15-diene [chloroplast] -> 9beta-Pimara-7,15-diene [cytosol] | several | - | - | -
Transport of Sandaracopimaradiene to rest of the cell | (+)-Sandaracopimaradiene [chloroplast] -> (+)-Sandaracopimaradiene [cytosol] | several | - | - | -
Transport of ent-Isokaurene to rest of the cell | ent-Isokaurene [chloroplast] -> ent-Isokaurene [cytosol] | several | - | - | -
Transport of primary fluorescent chlorophyll catabolite to rest of the cell | Primary fluorescent chlorophyll catabolite [chloroplast] -> Primary fluorescent chlorophyll catabolite [cytosol] | several | - | - | -
Transport of ent-kaurene to rest of the cell | ent-Kaurene [chloroplast] -> ent-Kaurene [cytosol] | several | - | - | -
Transport of alpha-Tocopherol to rest of the cell | alpha-Tocopherol [chloroplast] -> alpha-Tocopherol [cytosol] | several | - | - | -
Transport of Pyridoxal phosphate; vitamin B6 from rest of the cell | Pyridoxal phosphate [cytosol] -> Pyridoxal phosphate [chloroplast] | several | - | - | -
Diffusion of selenate (analogously to SO4) | Selenate [cytosol] <-> Selenate [chloroplast] | several | - | - | -
Transport of Selenohomocysteine | Selenohomocysteine [chloroplast] -> Selenohomocysteine [cytosol] | several | - | - | -
Choline transporter | Choline [cytosol] -> Choline [chloroplast] | several | - | - | -
transport of tryptophan | L-Tryptophan [chloroplast] -> Melatonin biosynthesis ex-/import constraint [chloroplast] + L-Tryptophan [cytosol] | several | - | - | -
transport of serotonin | Melatonin biosynthesis ex-/import constraint [chloroplast] + Serotonin [cytosol] -> Serotonin [chloroplast] | several | - | - | -
transport of 5-methoxytryptamine | Melatonin biosynthesis ex-/import constraint [chloroplast] + 5-Methoxytryptamine [cytosol] -> 5-Methoxytryptamine [chloroplast] | several | - | - | -
transport of N-Acetylserotonin | N-Acetylserotonin [chloroplast] -> Melatonin precursor export pseudo metabolite [chloroplast] + N-Acetylserotonin [cytosol] | several | - | - | -
transport of melatonin | Melatonin [chloroplast] -> Melatonin precursor export pseudo metabolite [chloroplast] + Melatonin [cytosol] | several | - | - | -
CO diffusion of the chloroplast | CO [chloroplast] -> CO [cytosol] | several | - | - | -
Transport of Putrescine to rest of the cell | Putrescine [chloroplast] -> Putrescine [cytosol] | several | - | - | -
Transport of Succinate to rest of the cell | Succinate [chloroplast] -> Succinate [cytosol] | several | - | - | -
Transport of myo-Inositol to rest of the cell | myo-Inositol [chloroplast] -> myo-Inositol [cytosol] | several | - | - | -
t TPT DAP | Orthophosphate [cytosol] + Dihydroxyacetone phosphate [chloroplast] + 3-Phosphoglycerate [cytosol] -> Orthophosphate [chloroplast] + Dihydroxyacetone phosphate [cytosol] + 3-Phosphoglycerate [chloroplast] | several | - | - | -
TP/Pi translocator | Orthophosphate [cytosol] + 3-Phosphoglycerate [chloroplast] <-> Orthophosphate [chloroplast] + 3-Phosphoglycerate [cytosol] | several | - | - | -
t TPT G3P | Orthophosphate [cytosol] + Glyceraldehyde 3-phosphate [chloroplast] + 3-Phosphoglycerate [cytosol] -> Orthophosphate [chloroplast] + Glyceraldehyde 3-phosphate [cytosol] + 3-Phosphoglycerate [chloroplast] | several | - | - | -